One subsystem of AGORA2 Streptococcus mutans N66, a genome-scale metabolic model of Streptococcus mutans N66, version 2.01: 6 reactions and 3 genes.

reaction | equation | compartment | EC | gene rule | PMID
4-(cytidine 5-diphospho)-2-C-methyl-D-erythritol kinase | 4-(cytidine 5-diphospho)-2-C-methyl-D-erythritol + ATP => 2-phospho-4-(cytidine 5-diphospho)-2-C-methyl-D-erythritol + ADP + H+ | cytosol | 2.7.1.148 | SMU76_RS00450 | -
Hexaprenyl-pyrophosphate-synthase | Farnesyl diphosphate + 3 Isopentenyl diphosphate => all-trans-Hexaprenyl diphosphate + 3 Diphosphate | cytosol | 2.5.1.83 | - | -
trans-hexaprenyltranstransferase | all-trans-Hexaprenyl diphosphate + Isopentenyl diphosphate => all-trans-Heptaprenyl diphosphate + Diphosphate | cytosol | 2.5.1.30 | - | -
all-trans-Heptaprenyltransferase | all-trans-Heptaprenyl diphosphate + Isopentenyl diphosphate => all-trans-Octaprenyl diphosphate + Diphosphate | cytosol | 2.5.1.90 | - | -
dimethylallyl-diphosphate:leachianone-G 2-dimethylallyltransferase | Dimethylallyl diphosphate + Leachianone G <=> Diphosphate + Sophoraflavanone G | cytosol | - | SMU76_RS05135 | -
S-prenyl-L-cysteine:oxygen oxidoreductase | H2O + O2 + Prenyl-L-cysteine => L-cysteine + Hydrogen peroxide + Prenal | cytosol | - | WP_002262768.1 | -

Genes: SMU76_RS00450, SMU76_RS05135, WP_002262768.1

Subsystem: Terpenoid backbone biosynthesis